AGORA2 Escherichia coli O104 H4 str 11 03943: Xenobiotics metabolism
Organism: Escherichia coli O104 H4 str 11 03943
34 reactions and 43 genes.

- 2-Aryl-2-methylmalonate + H+ ⇌ 2-Arylpropionate + CO2 in the cytosol. 2-Aryl-2-methylmalonate carboxy-lyase, encoded by WP_001283505.1 or BAE63_RS26030.
- Aldophosphamide + H+ + NADH ⇌ Alcophosphamide + NAD+ in the cytosol. alcophosphamide:NAD+ oxidoreductase, encoded by BAE63_RS16595 or WP_000737352.1 or BAE63_RS09280 or BAE63_RS14170 or BAE63_RS06570 or WP_000061766.1 or WP_001386983.1 or BAE63_RS28555 or BAE63_RS12085 or BAE63_RS08420.
- H2O + NAD+ + o-Formylbenzoic acid ⇌ 2 H+ + NADH + Phthalate in the cytosol. 2-carboxybenzaldehyde dehydrogenase, encoded by WP_001289162.1 or BAE63_RS05565 or WP_000799956.1.
- Cyclohexylamine + H2O + O2 → Cyclohexanone + Hydrogen peroxide + Ammonium in the cytosol. Cyclohexylamine:oxygen oxidoreductase (deaminating), encoded by BAE63_RS27040 or WP_001094498.1.
- (1-Hydroxycyclohexan-1-yl)acetyl-CoA ⇌ Acetyl-CoA + Cyclohexanone + H+ in the cytosol. (1-Hydroxycyclohexan-1-yl)acetyl-CoA cyclohexanone-lyase, encoded by WP_001013499.1 or BAE63_RS16725.
- cis-3-Chloro-2-propene-1-ol + NAD+ ⇌ cis-3-Chloroallyl aldehyde + H+ + NADH in the cytosol. cis-3-Chloro-2-propene-1-ol:NAD+ oxidoreductase, encoded by BAE63_RS14170 or BAE63_RS09280 or WP_000737352.1 or BAE63_RS16595 or WP_000061766.1 or BAE63_RS06570 or WP_001386983.1 or BAE63_RS12085 or BAE63_RS28555 or BAE63_RS08420.
- 3,4-Dichloroaniline + Malonyl-CoA ⇌ N-(3,4-Dichlorophenyl)-malonamate + CoA in the cytosol. Malonyl-CoA:3,4-dichloroaniline N-malonyltransferase, encoded by BAE63_RS14095 or WP_000187905.1.
- Dichloromethane + H2O ⇌ 2 Hydrochloric Acid + formaldehyde in the cytosol. Dichloromethane chloride-lyase (chloride-hydrolysing), encoded by BAE63_RS08020 or WP_000281680.1 or BAE63_RS03690.
- formaldehyde + Mycothiol + NAD+ ⇌ H+ + NADH + S-Formylmycothiol in the cytosol. formaldehyde:NAD+ oxidoreductase (mycothiol-formylating), encoded by WP_000799956.1 or BAE63_RS05565 or WP_001289162.1.
- 5,6-Dihydro-5-fluorouracil + H2O ⇌ alpha-Fluoro-beta-ureidopropionic acid + H+ in the cytosol. 5,6-dihydro-5-fluorouracil amidohydrolase, encoded by BAE63_RS21080 or BAE63_RS11470 or BAE63_RS21055.
- 5-Deoxy-5-fluorocytidine + H2O + H+ ⇌ 5-Deoxy-5-fluorouridine + Ammonium in the cytosol. 5-deoxy-5-fluorocytidine aminohydrolase, encoded by BAE63_RS17605.
- H2O + N-Formimino-L-aspartate ⇌ N-Formyl-L-aspartate + Ammonium in the cytosol. N-Formimino-L-aspartate iminohydrolase, encoded by BAE63_RS17540.
- 5-Fluorodeoxyuridine + ATP ⇌ 5-Fluorodeoxyuridine monophosphate + ADP in the cytosol. ATP:5-fluorodeoxyuridine 5-phosphotransferase, encoded by WP_001173673.1.
- 5-Fluorouridine + ATP ⇌ 5-Fluorouridine monophosphate + ADP in the cytosol. ATP:5-fluorouridine 5-phosphotransferase, encoded by BAE63_RS01830 or WP_000808376.1.
- 5-Fluorouracil + H+ + 5-Phospho-alpha-D-ribose 1-diphosphate ⇌ 5-Fluorouridine monophosphate + Diphosphate in the cytosol. 5-fluorouridine monophosphate:diphosphate phospho-alpha-D-ribosyl-transferase, encoded by WP_000334218.1 or BAE63_RS25600.
- ATP + Guanidinoethyl methyl phosphate ⇌ ADP + H+ + N-Phosphoguanidinoethyl methyl phosphate in the cytosol. ATP:guanidinoethyyl-methyl-phosphate phosphotransferase, encoded by WP_000529576.1 or BAE63_RS26650.
- 4-Hydroxybenzoylformate + H+ ⇌ 4-Hydroxybenzaldehyde (iJN746) + CO2 in the cytosol. 4-Hydroxybenzoylformate carboxy-lyase, encoded by BAE63_RS22445.
- Chloral Hydrate + H+ + NADH → Trichloroethanol + H2O + NAD+ in the cytosol. Trichloroethanol:NAD+ Oxidoreductase (EC 1.1.1.1), encoded by BAE63_RS08420 or BAE63_RS28555 or BAE63_RS12085 or BAE63_RS06570 or WP_000061766.1 or WP_001386983.1 or BAE63_RS16595 or BAE63_RS09280 or BAE63_RS14170 or WP_000737352.1.
- 2-Hydroxy-4-hydroxymethyl-benzaldehyde + H2O + NAD+ ⇌ 4-Hydroxymethylsalicylate + 2 H+ + NADH in the cytosol. 4-Hydroxymethylsalicylaldehyde: NAD+ Oxidoreductase, encoded by WP_001289162.1 or WP_000799956.1 or BAE63_RS05565.
- 1-Hydroxy-2-naphthaldehyde + H2O + NAD+ ⇌ 1-Hydroxy-2-naphthoate + 2 H+ + NADH in the cytosol. 1-Hydroxy-2-naphthaldehyde: NAD+ Oxidoreductase, encoded by WP_001289162.1 or WP_000799956.1 or BAE63_RS05565.
- 6-Oxo-2-hydroxycyclohexane-1-carboxyl-CoA + H2O ⇌ 3-Hydroxypimelyl-CoA + H+ in the cytosol. 2-hydroxy-6-oxocyclohexane-1-carbonyl-CoA hydrolase (decyclizing), encoded by BAE63_RS16740 or BAE63_RS24830.
- 4-Hydroxy-5-phenyltetrahydro-1,3-oxazin-2-one + NAD+ ⇌ 5-Phenyl-1,3-oxazinane-2,4-dione + H+ + NADH in the cytosol. 4-hydroxy-5-phenyltetrahydro-1,3-oxazin-2-one:NAD+ oxidoreductase, encoded by BAE63_RS16595 or WP_000737352.1 or BAE63_RS14170 or BAE63_RS09280 or BAE63_RS06570 or WP_000061766.1 or WP_001386983.1 or BAE63_RS28555 or BAE63_RS12085 or BAE63_RS08420.
- 3-Isopropylbut-3-enoyl-CoA + H2O ⇌ 3-Isopropylbut-3-enoic acid + CoA + 2 H+ in the cytosol. 3-Isopropylbut-3-enoyl-CoA thioesterase, encoded by BAE63_RS24830 or BAE63_RS16740.
- 2-Oxocyclohexane-1-carbonyl-CoA + H2O ⇌ 2 H+ + Pimeloyl-CoA in the cytosol. 2-Ketocyclohexane-1-carboxyl-CoA Hydrolase, encoded by BAE63_RS16740 or BAE63_RS24830.
- ATP + Deoxy-5-methylcytidylate ⇌ 5-Methyldeoxycytidine diphosphate + ADP in the cytosol. ATP:5-methyldeoxycytidine-5-phosphate phosphotransferase, encoded by WP_000224573.1.
- H2O + 2-Hydroxy-3-methylbenzaldehyde + NAD+ ⇌ 3-Methylsalicylate + 2 H+ + NADH in the cytosol. 3-Methylsalicylaldehyde: NAD+ Oxidoreductase, encoded by WP_001289162.1 or BAE63_RS05565 or WP_000799956.1.
- 1-Naphthaldehyde + H2O + NAD+ ⇌ alpha-Naphthoic acid + 2 H+ + NADH in the cytosol. 1-Naphthaldehyde: NAD+ Oxidoreductase, encoded by WP_000799956.1 or BAE63_RS05565 or WP_001289162.1.
- 2-Naphthaldehyde + H2O + NAD+ ⇌ beta-Naphthoic acid + 2 H+ + NADH in the cytosol. 2-Naphthaldehyde: NAD+ Oxidoreductase, encoded by BAE63_RS05565 or WP_000799956.1 or WP_001289162.1.
- H2O + Penicillin ⇌ H+ + Penicilloic acid in the cytosol. Penicillin hydrolase, encoded by BAE63_RS21080 or BAE63_RS21055 or BAE63_RS11470.
- H2O + Penicillin G → Benzylpenicilloic acid + H+ in the cytosol. Penicillin G Hydrolase, encoded by BAE63_RS21080 or BAE63_RS11470 or BAE63_RS21055.
- 2-Phenyl-1,3-propanediol monocarbamate + NAD+ ⇌ 3-Carbamoyl-2-phenylpropionaldehyde + H+ + NADH in the cytosol. 2-phenyl-1,3-propanediol monocarbamate:NAD+ oxidoreductase, encoded by WP_001386983.1 or BAE63_RS06570 or WP_000061766.1 or BAE63_RS16595 or BAE63_RS14170 or WP_000737352.1 or BAE63_RS09280 or BAE63_RS08420 or BAE63_RS28555 or BAE63_RS12085.
- NAD+ + trans-3-Chloro-2-propene-1-ol ⇌ H+ + NADH + trans-3-Chloroallyl aldehyde in the cytosol. trans-3-Chloro-2-propene-1-ol:NAD+ oxidoreductase, encoded by BAE63_RS16595 or BAE63_RS09280 or BAE63_RS14170 or WP_000737352.1 or BAE63_RS06570 or WP_000061766.1 or WP_001386983.1 or BAE63_RS28555 or BAE63_RS12085 or BAE63_RS08420.
- 6-Thioinosine 5-monophosphate + H2O + NAD+ ⇌ 6-Thioxanthine 5-monophosphate + H+ + NADH in the cytosol. 6-thioinosine 5-monophosphate:NAD+ oxidoreductase, encoded by WP_001299507.1.
- ATP + Viomycin ⇌ ADP + H+ + O-Phosphoviomycin in the cytosol. ATP:viomycin O-phosphotransferase, encoded by WP_000002907.1 or BAE63_RS10665.

Genes: WP_001283505.1, BAE63_RS26030, BAE63_RS16595, WP_000737352.1, BAE63_RS09280, BAE63_RS14170, BAE63_RS06570, WP_000061766.1, WP_001386983.1, BAE63_RS28555, BAE63_RS12085, BAE63_RS08420, WP_001289162.1, BAE63_RS05565, WP_000799956.1, BAE63_RS27040, WP_001094498.1, BAE63_RS14095, WP_000187905.1, BAE63_RS08020, WP_000281680.1, BAE63_RS03690, BAE63_RS21080, BAE63_RS11470, BAE63_RS21055, BAE63_RS17605, BAE63_RS17540, WP_001173673.1, BAE63_RS01830, WP_000808376.1, WP_000334218.1, BAE63_RS25600, WP_000529576.1, BAE63_RS26650, BAE63_RS22445, WP_001013499.1, BAE63_RS16725, BAE63_RS16740, BAE63_RS24830, WP_000224573.1, WP_001299507.1, WP_000002907.1, BAE63_RS10665